One subsystem of AGORA2 Escherichia coli P0299438 7, a genome-scale metabolic model of Escherichia coli P0299438 7, version 2.01: 3 reactions.

- Cholate + Nicotinamide adenine dinucleotide <=> 3alpha,12alpha-Dihydroxy-7-oxo-5beta-cholanate + proton + Nicotinamide adenine dinucleotide - reduced in the cytosol. 7-alpha-hydroxysteroid dehydrogenase, no gene assigned.
- Cholate [periplasm] + Nicotinamide adenine dinucleotide [cytosol] <=> 3alpha,12alpha-Dihydroxy-7-oxo-5beta-cholanate [periplasm] + proton [cytosol] + Nicotinamide adenine dinucleotide - reduced [cytosol]. 7-alpha hydroxysteroid dehydrogenase, NAD+ dependent, cholate specific, periplasmatic, no gene assigned.
- chenodeoxycholate [periplasm] + Nicotinamide adenine dinucleotide [cytosol] <=> 7-Dehydrochenodeoxycholate [periplasm] + proton [cytosol] + Nicotinamide adenine dinucleotide - reduced [cytosol]. 7-alpha hydroxysteroid dehydrogenase, NAD+ dependent, chenodeoxycholate specific, periplasmatic, no gene assigned.

Subsystem: Bile acid metabolism